AGORA2 Streptococcus agalactiae MRI Z1 200: genome-scale metabolic model of Streptococcus agalactiae MRI Z1 200 (version 2.01)
AGORA2 reconstructs the metabolism of human-associated microbes: drafts from KBase/ModelSEED refined with the DEMETER pipeline (Heinken et al. 2023, PMID 36658342).

The model has 2206 reactions, 1973 metabolites and 902 genes. Metabolites by compartment: cytosol 1507, extracellular space 466.

Subsystems (reactions, genes):
- Exchange/demand reaction: 480, 121
- Transport, extracellular: 474, 135
- Drug metabolism: 174, 3
- Glycerophospholipid metabolism: 134, 42
- Fatty acid synthesis: 120, 9
- Nucleotide interconversion: 66, 47
- Cell wall biosynthesis: 60, 33
- Glycolysis/gluconeogenesis: 34, 46
- Folate metabolism: 29, 29
- Xenobiotics metabolism: 27, 21
- Methionine and cysteine metabolism: 24, 32
- Pyruvate metabolism: 23, 37
- Pyrimidine synthesis: 22, 21
- Arginine and proline metabolism: 19, 24
- Pentose phosphate pathway: 19, 35
- Starch and sucrose metabolism: 19, 12
- Ubiquinone and other terpenoid-quinone biosynthesis: 18, 1
- Pentose and glucuronate interconversions: 18, 23
- Aminosugar metabolism: 18, 31
- Peptide metabolism: 18, 3
- Glycine, serine, alanine, and threonine metabolism: 17, 18
- Fructose and mannose metabolism: 16, 25
- Flavonoid, isoflavonoid, and polyphenol metabolism: 16, 12
- Purine catabolism: 14, 16
- Reactions with no subsystem: 14, 18
- NAD metabolism: 14, 17
- Vitamin B2 metabolism: 13, 15
- Histidine metabolism: 13, 6
- Pyrimidine catabolism: 12, 13
- Valine, leucine, and isoleucine metabolism: 12, 6
- Fatty acid oxidation: 11, 11
- Purine synthesis: 11, 11
- Phenylalanine metabolism: 11, 16
- CoA synthesis: 10, 11
- Vitamin B12 metabolism: 10, 0
- Thiamine metabolism: 10, 17
- Propanoate metabolism: 9, 17
- Terpenoid backbone biosynthesis: 9, 7
- Alanine and aspartate metabolism: 8, 8
- Galactose metabolism: 8, 9
- Miscellaneous: 8, 11
- Vitamin B6 metabolism: 7, 7
- Beta-alanine metabolism: 7, 11
- Heme synthesis: 7, 1
- Squalene and cholesterol synthesis: 7, 14
- Tryptophan metabolism: 6, 6
- Lysine metabolism: 6, 5
- Glutamate metabolism: 6, 6
- Glyoxylate and dicarboxylate metabolism: 6, 7
- Inositol phosphate metabolism: 6, 5
- Butanoate metabolism: 5, 10
- Sulfur metabolism: 5, 11
- Glutathione metabolism: 5, 7
- Cholesterol metabolism: 5, 4
- Urea cycle: 5, 5
- Nucleotide salvage pathway: 4, 8
- Nucleotide sugar metabolism: 4, 9
- Bile acid metabolism: 4, 8
- Tetrahydrobiopterin metabolism: 4, 4
- O-glycan degradation: 4, 1
- Vitamin A metabolism: 4, 6
- Tyrosine metabolism: 3, 8
- Geraniol degradation: 3, 5
- Fatty acid biosynthesis: 3, 1
- Benzoate degradation: 2, 3
- Zeatin biosynthesis: 2, 2
- Toluene degradation: 2, 2
- Aminobenzoate degradation: 2, 2
- Plant polysaccharide degradation: 2, 2
- N-glycan degradation: 2, 1
- Ascorbate and aldarate metabolism: 2, 4
- Biotin metabolism: 2, 5
- Atrazine degradation: 2, 4
- C5-branched dibasic acid metabolism: 2, 4
- tRNA Charging: 2, 1
- Lipopolysaccharide biosynthesis: 2, 3
- Histone phosphorylation: 2, 4
- Limonene and pinene degradation: 2, 2
- Unassigned: 2, 7
- Selenoamino acid metabolism: 2, 4
- ROS detoxification: 2, 2
- Taurine and hypotaurine metabolism: 2, 4
- Others: 2, 5
- Carbon fixation pathways in prokaryotes: 1, 1
- Steroid metabolism: 1, 1
- Biosynthesis of siderophore group nonribosomal peptides: 1, 3
- Primary amine metabolism: 1, 4
- Citric acid cycle: 1, 2
- Cyanoamino acid metabolism: 1, 3
- Oxidative phosphorylation: 1, 2
- Lipoate metabolism: 1, 2
- CoA catabolism: 1, 1
- Bile acid synthesis: 1, 3